UMP biosynthesis III in an organism that the file does not name
Subsystem of halo_metacycmodel_60 (Halo-GEM), a genome-scale metabolic model of an organism that the file does not name. It holds 5 reactions and 6 genes.

reaction | equation | compartment | EC | gene rule | PMID
DIHYDROOROT-RXN: dihydroorotase;dihydrooratase | (S)-dihydroorotate + H2O <=> N-carbamoyl-L-aspartate + H+ | system | 3.5.2.3 | g1968 or g3917 | -
ASPCARBTRANS-RXN: aspartate carbamoyltransferase;aspartate transcarbamylase | carbamoyl phosphate + L-aspartate <=> N-carbamoyl-L-aspartate + H+ + phosphate | system | 2.1.3.2 | g1968 | -
CARBPSYN-RXN: carbamoyl phosphate synthase;carbamoyl-phosphate synthetase;carbamoyl phosphate synthetase;glutamine-dependent carbamoyl-phosphate synthase;carbamoyl-phosphate synthase (glutamine-hydrolysing) | 2 ATP + L-glutamine + hydrogencarbonate + H2O => 2 ADP + carbamoyl phosphate + L-glutamate + 2 H+ + phosphate | system | 6.3.5.5 | g1968 or g2282 or g2283 | -
OROTPDECARB-RXN: orotidine-5'-phosphate decarboxylase;orotidine 5'-phosphate decarboxylase | orotidine 5'-phosphate + H+ => CO2 + UMP | system | 4.1.1.23 | g3234 | -
OROPRIBTRANS-RXN: orotate phosphoribosyltransferase | orotidine 5'-phosphate + diphosphate <=> orotate + 5-phospho-alpha-D-ribose 1-diphosphate | system | 2.4.2.10 | g1872 | -